One subsystem of Path2Models BMID000000140407, a genome-scale metabolic model of Streptococcus pyogenes serotype M12 (strain MGAS9429): 2 reactions and 2 genes.
The model assigns no subsystems; reactions are grouped by the KEGG pathway of their KEGG reaction, so a group may be only a fragment of its pathway. Arrows are two-way because the pipeline did not curate directions.

- H(+) + H2O + 2-phenylacetamide <=> H(+) + NH4(+) + phenylacetate in the intracellular. 2-phenylacetamide amidohydrolase (EC 3.5.1.4), encoded by MGAS9429_Spy0761.
- H2O + acrylamide <=> acrylate + NH4(+) in the intracellular. R05551 (EC 3.5.1.4, 3.5.1.49), encoded by MGAS9429_Spy0761 or MetaCyc_GHLY_818_MONOMER.

Genes: MGAS9429_Spy0761, MetaCyc_GHLY_818_MONOMER

Subsystem: Styrene degradation